SRR9206453.asm1 (Gibbons-Lab/2021_microbiome_course_data): One carbon pool by folate
Organism: an organism or community that the file does not name
3 reactions and 5 genes.
The model file names no subsystems; reactions are grouped by the subsystem or pathway that their identifiers have in BiGG, VMH, KEGG or MetaCyc, so a group may be only a fragment of its pathway.

1. Dihydrofolate reductase (NAD+), EC 1.5.1.3
   7,8-Dihydrofolate + H+ + Nicotinamide adenine dinucleotide - reduced → Nicotinamide adenine dinucleotide + 5,6,7,8-Tetrahydrofolate  (cytosol)
   Genes: k141_0_100 or k141_0_101
   KEGG R00936; MetaNetX MNXR97402

2. Glycine cleavage complex, EC 2.1.2.10
   S Aminomethyldihydrolipoylprotein CH6NS2X + 5,6,7,8-Tetrahydrofolate → Dihydrolipolprotein H2S2X + 5,10-Methylenetetrahydrofolate + Ammonium  (cytosol)
   Genes: k141_0_175 or k141_43_403
   KEGG R04125; MetaNetX MNXR100068

3. FGFT_1
   N1-(5-Phospho-D-ribosyl)glycinamide + H2O + 5,10-Methenyltetrahydrofolate → N2-Formyl-N1-(5-phospho-D-ribosyl)glycinamide + 2 H+ + 5,6,7,8-Tetrahydrofolate  (cytosol)
   Genes: k141_13_19

Genes: k141_0_100, k141_0_101, k141_13_19, k141_0_175, k141_43_403